A KEGG organism pathway
Organism: Lysobacter sp. CW239 (Prokaryotes > Bacteria > other Gammaproteobacteria > Lysobacter)
Derived from the reference map by orthology, which does not show that the pathway is active here.
Only part of this genome's gene assignments is listed here.

Reaction sequence 1
Step 1: D-Glucose 1-phosphate => dTDP-glucose. dTTP + D-Glucose 1-phosphate <=> Diphosphate + dTDP-glucose (R02328, EC 2.7.7.24). Catalysed by glucose-1-phosphate thymidylyltransferase: rfbA (H2514_09505).
Step 2: dTDP-glucose => dTDP-4-oxo-6-deoxy-D-glucose. dTDP-glucose <=> dTDP-4-oxo-6-deoxy-D-glucose + H2O (R06513, EC 4.2.1.46). Catalysed by dTDP-glucose 4,6-dehydratase: rfbB (H2514_09510).
Step 3: dTDP-4-oxo-6-deoxy-D-glucose <=> dTDP-4-dehydro-beta-L-rhamnose (R06514, EC 5.1.3.13). Catalysed by dTDP-4-dehydrorhamnose 3,5-epimerase: rfbC (H2514_09500).
Step 4: dTDP-4-dehydro-beta-L-rhamnose => dTDP-L-rhamnose. dTDP-L-rhamnose + NADP+ <=> dTDP-4-dehydro-beta-L-rhamnose + NADPH + H+ (R02777, EC 1.1.1.133). Catalysed by dTDP-4-dehydrorhamnose reductase: rfbD (H2514_09495).

Reaction sequence 2 (genes listed for only part of it)
Step 1: D-Ribulose 5-phosphate <=> D-Arabinose 5-phosphate. Reaction R01530.
Step 2: D-Arabinose 5-phosphate => 3-Deoxy-D-manno-octulosonate 8-phosphate. 3-Deoxy-D-manno-octulosonate 8-phosphate + Orthophosphate <=> Phosphoenolpyruvate + D-Arabinose 5-phosphate + H2O (R03254, EC 2.5.1.55). Catalysed by 2-dehydro-3-deoxyphosphooctonate aldolase (KDO 8-P synthase): kdsA (H2514_03405).
Step 3: 3-Deoxy-D-manno-octulosonate 8-phosphate => 3-Deoxy-D-manno-octulosonate. Reaction R03350.
Step 4: 3-Deoxy-D-manno-octulosonate => CMP-3-deoxy-D-manno-octulosonate. CTP + 3-Deoxy-D-manno-octulosonate <=> Diphosphate + CMP-3-deoxy-D-manno-octulosonate (R03351, EC 2.7.7.38). Catalysed by 3-deoxy-manno-octulosonate cytidylyltransferase (CMP-KDO synthetase): kdsB (H2514_08185).

Reaction sequence 3 (genes listed for only part of it)
Step 1: UDP-N-acetyl-alpha-D-glucosamine => UDP-N-acetyl-2-amino-2-deoxy-D-glucuronate. UDP-N-acetyl-alpha-D-glucosamine + 2 NAD+ + H2O <=> UDP-N-acetyl-2-amino-2-deoxy-D-glucuronate + 2 NADH + 2 H+ (R00421, EC 1.1.1.136). Catalysed by UDP-N-acetyl-D-glucosamine/UDP-N-acetyl-D-galactosamine dehydrogenase: tviB (H2514_04850).
Step 2: UDP-N-acetyl-2-amino-2-deoxy-D-glucuronate <=> UDP-N-acetyl-D-galactosaminuronic acid. Reaction R08706.
Step 3: From the substrate of step 1: UDP-N-acetyl-alpha-D-glucosamine => UDP-N-acetyl-D-galactosamine. Reaction R00418.
Step 4: UDP-N-acetyl-D-galactosamine => UDP-N-acetyl-D-galactosaminuronic acid. UDP-N-acetyl-D-galactosamine + 2 NAD+ + H2O <=> UDP-N-acetyl-D-galactosaminuronic acid + 2 NADH + 2 H+ (R06894, EC 1.1.1.-). Catalysed by UDP-N-acetyl-D-glucosamine/UDP-N-acetyl-D-galactosamine dehydrogenase: tviB.

Further reactions
- D-Glucose 1-phosphate <=> UDP-glucose. UTP + D-Glucose 1-phosphate <=> Diphosphate + UDP-glucose (R00289, EC 2.7.7.9). Catalysed by UTP--glucose-1-phosphate uridylyltransferase: galU (H2514_06480).
- N-Acetyl-alpha-D-glucosamine 1-phosphate => UDP-N-acetyl-alpha-D-glucosamine. UTP + N-Acetyl-alpha-D-glucosamine 1-phosphate <=> Diphosphate + UDP-N-acetyl-alpha-D-glucosamine (R00416, EC 2.7.7.23). Catalysed by bifunctional UDP-N-acetylglucosamine pyrophosphorylase / glucosamine-1-phosphate N-acetyltransferase: glmU (H2514_11750).

Name of this pathway: O-Antigen nucleotide sugar biosynthesis - Lysobacter sp. CW239
KEGG pathway lyw00541
Class: Metabolism > Glycan biosynthesis and metabolism

Modules complete in this genome
- CMP-KDO biosynthesis, ribulose-5P => CMP-KDO (M00063)
- dTDP-L-Rha biosynthesis, Glc-1P => dTDP-L-Rha (M00793)
